Citric acid cycle in Enterococcus faecalis TX1346
Subsystem of AGORA2 Enterococcus faecalis TX1346, a genome-scale metabolic model of Enterococcus faecalis TX1346, version 2.01. It holds 5 reactions and 7 genes.

reaction | equation | compartment | EC | gene rule | PMID
CITL: Citrate Lyase | Citrate → Acetate + Oxaloacetate | cytosol | 4.1.3.6 | HMPREF9519_RS07590 or HMPREF9519_RS07595 or HMPREF9519_RS07585 | -
MDH: Malate Dehydrogenase | L-malate + NAD+ ⇌ H+ + NADH + Oxaloacetate | cytosol | 1.1.1.299, 1.1.1.37 | 749516.3.2192_38.peg | -
OAACLi: ITP oxaloacetate carboxy lyase adding ITP phosphoenolpyruvate forming, irreversible | ITP(3-) + Oxaloacetate → CO2 + IDP(3-) + Phosphoenolpyruvate | cytosol | - | HMPREF9519_RS09485 or WP_002395492.1 | -
FRD7: fumarate reductase | Fumarate + Ubiquinol-8 → Ubiquinone-8 + Succinate | cytosol | 1.3.99.1 | - | -
SUCD1: succinate dehydrogenase | FAD + Succinate ⇌ FADH2 + Fumarate | cytosol | 1.3.5.2 | HMPREF9519_RS15360 | -